TETRAHYDROBIOPTERIN METABOLISM in Bacillus subtilis subsp. subtilis str. 168
Subsystem of iBsu1147_modify-checkpoint (tibbdc/ecBSU1), a genome-scale metabolic model of Bacillus subtilis subsp. subtilis str. 168. It holds 3 reactions and 2 genes.
The model file names no subsystems; reactions are grouped by the subsystem or pathway that their identifiers have in BiGG, VMH, KEGG or MetaCyc, so a group may be only a fragment of its pathway.

reaction | equation | compartment | EC | gene rule | PMID
r0120: GTP cyclohydrolase I (EC 3.5.4.16) type 1;GTP cyclohydrolase I (EC 3.5.4.16) type 2(BSU03340) | GTP + H2O => Formamidopyrimidine nucleoside triphosphate | cytosol | 3.5.4.16 | folEA or folEB | -
r0777: GTP cyclohydrolase I (EC 3.5.4.16) type 1;GTP cyclohydrolase I (EC 3.5.4.16) type 2(BSU03340) | 2,5-Diaminopyrimidine nucleoside triphosphate => 2,5-Diamino-6-(5'-triphosphoryl-3',4'-trihydroxy-2'-oxopentyl)-amino-4-oxopyrimidine | cytosol | 3.5.4.16 | folEA or folEB | -
r0708: GTP cyclohydrolase I (EC 3.5.4.16) type 1;GTP cyclohydrolase I (EC 3.5.4.16) type 2(BSU03340) | 2,5-Diamino-6-(5'-triphosphoryl-3',4'-trihydroxy-2'-oxopentyl)-amino-4-oxopyrimidine => 2-Amino-4-hydroxy-6-(erythro-1,2,3-trihydroxypropyl)dihydropteridine triphosphate + H2O | cytosol | 3.5.4.16 | folEA or folEB | -